C5-Branched dibasic acid metabolism in Arabidopsis thaliana
Subsystem of Model Exported from COBRA Toolbox (emilpaulitz/PCM), a genome-scale metabolic model of Arabidopsis thaliana. It holds 4 reactions and 12 genes.

1. (2R,3S)-3-methylmalate:NAD+ oxidoreductase (R00994), EC 1.1.1.85
   NADH + CO2, carbon dioxide + 2 H+, proton + 2-Oxobutanoate ⇌ NAD+ + D-erythro-3-Methylmalate  (chloroplast)
   Genes: IMD1 or IMD3 or IMD2

2. (R)-2-methylmalate hydro-lyase (2-methylmaleate-forming) (R03896), EC 4.2.1.35
   (R)-2-Methylmalate → H2O, water + 2-Methylmaleate  (chloroplast)
   Genes: GRMZM5G840002_T02.CDS or GRMZM2G010044_T03.CDS or GRMZM2G370852_T01.CDS or GRMZM2G010044_T02.CDS or GRMZM2G370852_T03.CDS or GRMZM2G010044_T01.CDS or GRMZM2G010044_T04.CDS or GRMZM5G840002_T03.CDS or GRMZM5G840002_T01.CDS
   Note: Evidence and GPR from Uniprot or BRENDA

3. 2-methylmaleate hydratase; (R03898), EC 4.2.1.35
   H2O, water + 2-Methylmaleate → D-erythro-3-Methylmalate  (chloroplast)
   Genes: GRMZM5G840002_T02.CDS or GRMZM2G370852_T03.CDS or GRMZM2G010044_T01.CDS or GRMZM2G370852_T01.CDS or GRMZM5G840002_T03.CDS or GRMZM5G840002_T01.CDS
   Note: Evidence and GPR from Uniprot or BRENDA

4. rxn05109 (R07399), EC 2.3.3.21
   H2O, water + Pyruvate + [FA0705] CoA 2:0 [Acetyl coenzyme A] + H+, proton → CoA + (R)-2-Methylmalate  (chloroplast)
   Genes: unknown gene
   Note: Evidence and GPR from Uniprot or BRENDA

Genes: IMD1, IMD3, IMD2, GRMZM5G840002_T02.CDS, GRMZM2G010044_T03.CDS, GRMZM2G370852_T01.CDS, GRMZM2G010044_T02.CDS, GRMZM2G370852_T03.CDS, GRMZM2G010044_T01.CDS, GRMZM2G010044_T04.CDS, GRMZM5G840002_T03.CDS, GRMZM5G840002_T01.CDS